# Other glycan degradation - Streptococcus suis JS14 (serotype 14)
KEGG pathway sui00511
Organism: Streptococcus suis JS14 (serotype 14) (Prokaryotes > Bacteria > Bacilli > Streptococcus)
The steps and any description are KEGG's general ones. This genome's genes are matched to them by orthology.
Class: Metabolism > Glycan biosynthesis and metabolism

Genes:
SSUJS14_0721: N-acetyl-beta-hexosaminidase [K12373; EC 3.2.1.52]
gcnA (SSUJS14_1873): N-acetyl-beta-D-glucosaminidase [K12373; EC 3.2.1.52]
